A KEGG organism pathway
Organism: Brucella suis bv. 2 Bs364CITA (Prokaryotes > Bacteria > Alphaproteobacteria > Brucella)
Genes are placed on KEGG's reference pathway by orthology. The organism may not use every step.

[Reactions]
L-Asparagine => L-Aspartate. L-Asparagine + H2O <=> L-Aspartate + Ammonia (R00485, EC 3.5.1.1). Catalysed by L-asparaginase: ansA (BSSP2_I1765), BSSP2_I1767.
Glycine <=> L-Serine. 5,10-Methylenetetrahydrofolate + Glycine + H2O <=> Tetrahydrofolate + L-Serine (R00945, EC 2.1.2.1). Catalysed by glycine hydroxymethyltransferase: glyA (BSSP2_I0772).

Name of this pathway: Cyanoamino acid metabolism - Brucella suis bv. 2 Bs364CITA
KEGG pathway bsuc00460
Class: Metabolism > Metabolism of other amino acids
